Non-homologous end-joining - Pseudomonas aeruginosa PA1
KEGG pathway paep03450
Organism: Pseudomonas aeruginosa PA1 (Prokaryotes > Bacteria > other Gammaproteobacteria > Pseudomonas)
Derived from the reference map by orthology, which does not show that the pathway is active here.
Class: Genetic Information Processing > Replication and repair

Nonhomologous end joining (NHEJ) eliminates DNA double-strand breaks (DSBs) by direct ligation. NHEJ involves binding of the KU heterodimer to double-stranded DNA ends, recruitment of DNA-PKcs (MRX complex in yeast), processing of ends, and recruitment of the DNA ligase IV (LIG4)-XRCC4 complex, which brings about ligation. A recent study shows that bacteria accomplish NHEJ using just two proteins (Ku and DNA ligase), whereas eukaryotes require many factors. NHEJ repairs DSBs at all stages of the cell cycle, bringing about the ligation of two DNA DSBs without the need for sequence homology, and so is error-prone.

Genes:
  PA1S_14945: DNA repair protein [K10979]
  ligD (PA1S_15010): ATP-dependent DNA ligase [K01971; EC 6.5.1.1]
